Fructose and mannose metabolism in an organism or community that the file does not name
Subsystem of Automatically generated model for Zebrafish-Liver-het - Zebrafish-Liver-het (SimonLammmm/ad-pd-retinoid), a genome-scale metabolic model of an organism or community that the file does not name. It holds 4 reactions.
The model file names no subsystems; reactions are grouped by the subsystem or pathway that their identifiers have in BiGG, VMH, KEGG or MetaCyc, so a group may be only a fragment of its pathway.

1. ATP:D-fructose 1-phosphotransferase [cytosol], EC 2.7.1.3
   ATP + D-Fructose → ADP + D-Fructose 1-phosphate  (cytoplasm)
   KEGG R00866

2. D-Fructose 1-phosphate D-glyceraldehyde-3-phosphate-lyase [cytosol], EC 4.1.2.13
   D-Fructose 1-phosphate ⇌ Dihydroxyacetone phosphate + D-Glyceraldehyde  (cytoplasm)
   KEGG R02568

3. ATP:D-fructose 6-phosphotransferase [mitochondrial outer membrane], EC 2.7.1.1
   ATP + D-Fructose → ADP + Beta-D-Fructose 6-phosphate  (cytoplasm)
   KEGG R00867

4. beta-D-Fructose 1,6-bisphosphate 1-phosphohydrolase [cytosol], EC 3.1.3.11
   H2O + Beta-D-Fructose 1,6-bisphosphate → Phosphate + Beta-D-Fructose 6-phosphate  (cytoplasm)
   KEGG R04780